Nicotinate and nicotinamide metabolism in Homo sapiens
Subsystem of blankName (saracardoso/Metabolic_Models), a genome-scale metabolic model of Homo sapiens. It holds 32 reactions and 48 genes.

- isocitrate + NADP+ -> AKG + CO2 + NADPH in the peroxisome. MAR00712 (EC 1.1.1.42), encoded by IDH1 or IDH2. PMID 15173171, 10521434.
- 2 ferricytochrome B5 + NADH -> 2 ferrocytochrome B5 + H+ + NAD+ in the cytosol. MAR03992 (EC 1.6.2.2), encoded by CYB5R4 or CYB5R3 or CYB5R1 or CYB5R2 or CYB5R5. PMID 2500149, 6841358, 7294831, 8143727. Closed in the default model.
- 3-hydroxyanthranilate + O2 -> 2-amino-3-carboxymuconate semialdehyde + H+ in the cytosol. MAR04228 (EC 1.13.11.6), encoded by HAAO. PMID 12007609.
- H2O + NAD+ -> AMP + 2 H+ + nicotinamide D-ribonucleotide in the cytosol. MAR04263 (EC 3.6.1.22), encoded by NUDT12. Closed in the default model.
- H2O + nicotinamide D-ribonucleotide -> H+ + NH3 + nicotinate ribonucleotide in the cytosol. MAR04259 (EC 3.5.1.42), no gene assigned. PMID 7021549.
- H2O + nicotinate ribonucleotide -> nicotinate D-ribonucleoside + Pi in the cytosol. MAR04252 (EC 3.1.3.5), encoded by ACP3 or NT5C2 or NT5C1A or NT5C3A or NT5C or NT5E or NT5C3B or RBAK or NT5C1B or NT5M or NT5C1B-RDH14. PMID 11690631, 17405878, 6284244, 7999131.
- ATP + nicotinate D-ribonucleoside -> ADP + H+ + nicotinate ribonucleotide in the cytosol. MAR04253, encoded by NMRK2 or NMRK1. Closed in the default model.
- H+ + nicotinate + PRPP <-> nicotinate ribonucleotide + PPi in the cytosol. MAR04254 (EC 2.4.2.11), encoded by NAPRT. PMID 17604275.
- ATP + H+ + nicotinate ribonucleotide -> deamido-NAD + PPi in the cytosol. MAR04257 (EC 2.7.7.1, 2.7.7.18), encoded by NMNAT2 or NMNAT3 or NMNAT1. Closed in the default model.
- deamido-NAD + H2O -> AMP + 2 H+ + nicotinate ribonucleotide in the cytosol. MAR04255 (EC 3.6.1.22, 3.6.1.9), encoded by NUDT12 or ENPP3 or ENPP1. PMID 11579996, 11946484. Closed in the default model.
- ATP + deamido-NAD + glutamine + H2O -> AMP + glutamate + H+ + NAD+ + PPi in the cytosol. MAR04260 (EC 6.3.5.1), encoded by NADSYN1. PMID 11947665, 12547821, 2107886. Closed in the default model.
- ATP + deamido-NAD + NH3 -> AMP + NAD+ + PPi in the cytosol. MAR04261 (EC 6.3.5.1), encoded by NADSYN1. Closed in the default model.
- nicotinate D-ribonucleoside + Pi -> H+ + nicotinate + ribose-1-phosphate in the cytosol. MAR04662 (EC 2.4.2.1), encoded by PNP. PMID 2301, 37803.
- H+ + nicotinamide + ribose-1-phosphate <-> nicotinamide ribonucleoside + Pi in the cytosol. MAR08791 (EC 2.4.2.1), encoded by PNP.
- ATP + nicotinamide ribonucleoside -> ADP + H+ + nicotinamide D-ribonucleotide in the cytosol. MAR04265 (EC 2.7.1.22), encoded by NMRK2 or NMRK1.
- nicotinamide D-ribonucleotide + PPi <-> H+ + nicotinamide + PRPP in the cytosol. MAR04262 (EC 2.4.2.12), encoded by NAMPT. PMID 12555668, 1443581, 14612543, 4344987, 6176238.
- nicotinamide + SAM -> 1-methylnicotinamide + SAH in the cytosol. MAR07676 (EC 2.1.1.1), encoded by NNMT.
- 2 H+ + PRPP + quinolinate -> CO2 + nicotinate ribonucleotide + PPi in the cytosol. MAR04251 (EC 2.4.2.19), encoded by QPRT. PMID 17868694. Closed in the default model.
- H2O + nicotinamide D-ribonucleotide -> nicotinamide ribonucleoside + Pi in the cytosol. MAR04264 (EC 3.1.3.5), encoded by ACP3 or NT5C2 or NT5C1A or NT5C3A or NT5C or NT5E or NT5C3B or NT5C1B or NT5M or NT5C1B-RDH14. Closed in the default model.
- ATP + H+ + nicotinamide D-ribonucleotide -> NAD+ + PPi in the cytosol. Nicotinamide-Nucleotide Adenylyltransferase (EC 2.7.4.6), encoded by NMNAT2 or NMNAT3.
- ATP + H+ + nicotinamide D-ribonucleotide -> NAD+ + PPi in the mitochondria. MAR04267 (EC 2.7.7.1), encoded by NMNAT2 or NMNAT3 or NMNAT1. Closed in the default model.
- ATP + NAD+ -> ADP + H+ + NADP+ in the cytosol. MAR04269 (EC 2.7.1.23), encoded by NADK or NADK2. PMID 11594753.
- H2O + NADP+ -> NAD+ + Pi in the cytosol. MAR04270 (EC 3.1.3.2), encoded by ACP3 or ACP5 or ACP4 or ACP1 or PXYLP1 or ACP6 or ACP7. Closed in the default model.
- ATP + H+ + nicotinate ribonucleotide -> deamido-NAD + PPi in the nucleus. MAR04276 (EC 2.7.7.1), encoded by NMNAT1. Closed in the default model.
- ATP + deamido-NAD + NH3 -> AMP + NAD+ + PPi in the nucleus. MAR04278 (EC 6.3.5.1), encoded by NADSYN1. Closed in the default model.
- H2O + NAD+ -> ADP-ribose + H+ + nicotinamide in the extracellular. MAR07142 (EC 3.2.2.5), encoded by CD38 or BST1. Closed in the default model.
- H2O + NAD+ -> ADP-ribose + H+ + nicotinamide in the cytosol. MAR07143 (EC 3.2.2.5), encoded by CD38 or BST1.
- [protein]-L-arginine + NAD+ -> [protein]-omega-N-(ADP-D-ribosyl)-L-arginine + H+ + nicotinamide in the cytosol. MAR07623 (EC 2.4.2.31), encoded by SIRT6 or ART4 or ART1 or ART3 or ART5. Closed in the default model.
- [protein]-L-arginine + H2O + NAD+ -> [protein] + H+ + N(omega)-(ADP-D-ribosyl)-L-arginine + nicotinamide in the cytosol. MAR07625 (EC 2.4.2.31), encoded by SIRT6 or ART4 or ART1 or ART3 or ART5. Closed in the default model.
- H2O + NADP+ -> ADP-ribose-2-phosphate + H+ + nicotinamide in the cytosol. MAR07627 (EC 3.2.2.5), encoded by CD38 or BST1. Closed in the default model.
- H2O + NADP+ -> ADP-ribose-2-phosphate + H+ + nicotinamide in the extracellular. MAR08788 (EC 3.2.2.5), encoded by CD38 or BST1.
- ATP + H+ + nicotinamide D-ribonucleotide -> NAD+ + PPi in the nucleus. MAR08790 (EC 2.7.7.1), encoded by NMNAT1. Closed in the default model.

Genes: IDH1, IDH2, CYB5R4, CYB5R3, CYB5R1, CYB5R2, CYB5R5, HAAO, QPRT, ACP3, NT5C2, NT5C1A, NT5C3A, NT5C, NT5E, NT5C3B, RBAK, NT5C1B, NT5M, NT5C1B-RDH14, NMRK2, NMRK1, NAPRT, NUDT12, ENPP3, ENPP1, NMNAT2, NMNAT3, NMNAT1, NADSYN1, NAMPT, NADK, NADK2, ACP5, ACP4, ACP1, PXYLP1, ACP6, ACP7, PNP, CD38, BST1, SIRT6, ART4, ART1, ART3, ART5, NNMT